One subsystem of Generated by homology with MetaCyc database (JunGeng/Microbiota-D3), a genome-scale metabolic model of an organism or community that the file does not name: 3 reactions and 4 genes.

1. acetyl-CoA C-acetyltransferase;acetoacetyl-CoA thiolase;acetyl-CoA acetyltransferase;acetoacetyl-CoA beta-ketothiolase, EC 2.3.1.9
   2 acetyl-CoA <-> acetoacetyl-CoA + CoA  (system)
   Genes: WP_002565501.1 or WP_002575425.1

2. tert-butoxymethanol dehydrogenase
   tert-butoxymethanol + NAD+ -> tert-butyl formate + NADH + H+  (system)
   Genes: WP_002567242.1
   Evidence: PMID 12570997

3. tert-butyl formate deformylase
   tert-butyl formate + H2O -> tert-butyl alcohol + formate + H+  (system)
   Genes: WP_002575417.1
   Evidence: PMID 23116604

Genes: WP_002565501.1, WP_002575425.1, WP_002575417.1, WP_002567242.1

Subsystem: methyl tert-butyl ether degradation